Caulobacter_AP07_pacbio.gbk_genome_proteins_newids (pranjan77/syncom_tests): Purine and Pyrimidine Biosynthesis
Organism: an organism or community that the file does not name
8 reactions and 11 genes.
The model file names no subsystems; reactions are grouped by the subsystem or pathway that their identifiers have in BiGG, VMH, KEGG or MetaCyc, so a group may be only a fragment of its pathway.

reaction | equation | compartment | EC | gene rule | PMID
Aminoimidazole riboside kinase | Aminoimidazole-riboside + ATP → ADP + 5-amino-1-(5-phospho-D-ribosyl)imidazole + 3 H+ | cytosol | - | - | -
MNXR70450 | H2O + NAD+ + Uracil ⇌ Barbiturate + H+ + NADH | cytosol | - | - | -
Dihydoorotic acid dehydrogenase (quinone8) | (S)-Dihydroorotate + Ubiquinone-8 → Orotate + Ubiquinol-8 | cytosol | - | - | -
Dihydoorotic acid dehydrogenase  irreversible | (S)-Dihydroorotate + O2 → Hydrogen peroxide + Orotate | cytosol | 1.3.99.11 | - | -
Dihydroorotase | (S)-Dihydroorotate + H2O ⇌ N-Carbamoyl-L-aspartate + H+ | cytosol | 3.5.2.3 | Caulobacter_AP07_pacbio_PROKKA_00238 or Caulobacter_AP07_pacbio_PROKKA_01848 or Caulobacter_AP07_pacbio_PROKKA_02136 or Caulobacter_AP07_pacbio_PROKKA_04650 | -
Guanylate kinase  GMPdATP | DATP + GMP ⇌ DADP + GDP | cytosol | 2.7.4.8 | Caulobacter_AP07_pacbio_PROKKA_01290 | -
Phosphoribosylglycinamide synthase | ATP + Glycine + 5-Phospho-beta-D-ribosylamine ⇌ ADP + N1-(5-Phospho-D-ribosyl)glycinamide + H+ + Phosphate | cytosol | 6.3.4.13 | Caulobacter_AP07_pacbio_PROKKA_01314 or Caulobacter_AP07_pacbio_PROKKA_04408 | -
YUMP synthetase | Alpha-D-Ribose 5-phosphate + Uracil ⇌ H2O + Pseudouridine 5 phosphate | cytosol | - | Caulobacter_AP07_pacbio_PROKKA_04037 or (Caulobacter_AP07_pacbio_PROKKA_01389 and Caulobacter_AP07_pacbio_PROKKA_03463 and Caulobacter_AP07_pacbio_PROKKA_04210) | -